# Cardiolipin Biosynthesis CL(11:0/15:0/16:0/a-17:0) (PW260539)

Organism: Mus musculus
Category: Metabolic
Propagated by homology from PW186039

## Description
Cardiolipin (CL) is an important component of the inner mitochondrial membrane where it constitutes about 20% of the total lipid composition. It is essential for the optimal function of numerous enzymes that are involved in mitochondrial energy metabolism (Wikipedia). Cardiolipin biosynthesis occurs mainly in the mitochondria, but there also exists an alternative synthesis route for CDP-diacylglycerol that takes place in the endoplasmic reticulum. This second route may supplement this pathway. All membrane-localized enzymes are coloured dark green in the image. First, dihydroxyacetone phosphate (or glycerone phosphate) from glycolysis is used by the cytosolic enzyme glycerol-3-phosphate dehydrogenase [NAD(+)] to synthesize sn-glycerol 3-phosphate. Second, the mitochondrial outer membrane enzyme glycerol-3-phosphate acyltransferase esterifies an acyl-group to the sn-1 position of sn-glycerol 3-phosphate to form 1-acyl-sn-glycerol 3-phosphate (lysophosphatidic acid or LPA). Third, the enzyme 1-acyl-sn-glycerol-3-phosphate acyltransferase converts LPA into phosphatidic acid (PA or 1,2-diacyl-sn-glycerol 3-phosphate) by esterifying an acyl-group to the sn-2 position of the glycerol backbone. PA is then transferred to the inner mitochondrial membrane to continue cardiolipin synthesis. Fourth, magnesium-dependent phosphatidate cytidylyltransferase catalyzes the conversion of PA into CDP-diacylglycerol. Fifth, CDP-diacylglycerol--glycerol-3-phosphate 3-phosphatidyltransferase synthesizes phosphatidylglycerophosphate (PGP). Sixth, phosphatidylglycerophosphatase and protein-tyrosine phosphatase dephosphorylates PGP to form phosphatidylglycerol (PG). Last, cardiolipin synthase catalyzes the synthesis of cardiolipin by transferring a phosphatidyl group from a second CDP-diacylglycerol to PG. It requires a divalent metal cation cofactor.

## Proteins
Glycerol-3-phosphate dehydrogenase [NAD(+)], cytoplasmic (Gpd1, P13707); Glycerol-3-phosphate dehydrogenase [NAD(+)], cytoplasmic (Gpd1, Q5DTS5); 1-Acyl-sn-glycerol-3-phosphate acyltransferase epsilon (Agpat5, Q9D1E8); 1-acyl-sn-glycerol-3-phosphate acyltransferase epsilon (Agpat5, Q8CGN6); Phosphatidate cytidylyltransferase 2 (Cds2, Q99L43); Phosphatidate cytidylyltransferase 2 (Cds2, Q6NSU1); CDP-diacylglycerol--glycerol-3-phosphate 3-phosphatidyltransferase, mitochondrial (Pgs1, Q8BHF7); CDP-diacylglycerol--glycerol-3-phosphate 3-phosphatidyltransferase, mitochondrial (Pgs1, Q8R4R7); Phosphatidylglycerophosphatase and protein-tyrosine phosphatase 1 (Ptpmt1, Q66GT5); Phosphatidylglycerophosphatase and protein-tyrosine phosphatase 1 (Ptpmt1, Q9D622); Glycerol-3-phosphate acyltransferase; Cardiolipin synthase

## Genes in the diagram
Gpam, Crls1

## Metabolites
Coenzyme A; Cytidine monophosphate; Cytidine triphosphate; Dihydroxyacetone phosphate; Glycerol 3-phosphate; Hydrogen Ion; NAD; NADH; Pentadecanoyl-CoA; PG(16:0/16:0); Phosphate; Pyrophosphate; Undecanoyl-CoA; Water

## Reactions among these elements
1. Dihydroxyacetone phosphate + NADH => Glycerol 3-phosphate + NAD; enzyme: Glycerol-3-phosphate dehydrogenase [NAD(+)], cytoplasmic (Gpd1)